AGORA2 Clostridium botulinum E1 str BoNT E Beluga, a genome-scale metabolic model of Clostridium botulinum E1 str BoNT E Beluga: subsystems with one or two reactions

Aminobenzoate degradation
1. 4 hydroxybenzoate carboxy lyase phenol forming
   4-hydroxybenzoate + H+ <-> CO2 + Phenol  (cytosol)
   Genes: g.2143.peg.2598

Ascorbate and aldarate metabolism
1. L-ascorbate 6-phosphate lactonase, EC 3.1.1.-
   L-ascorbate-6-phosphate + H2O -> 3-keto-L-gulonate-6-phosphate + H+  (cytosol)
   Genes: g.2143.peg.1701
2. galactarate dehydratase, EC 4.2.1.42
   D-Galactarate -> 5-Dehydro-4-deoxy-D-glucarate + H2O  (cytosol)
   Genes: g.2143.peg.1889

Others
1. Choline-TMA lyase, EC 4.3.99.4
   Choline -> Acetaldehyde + trimethylamine  (cytosol)
2. NG,NG-Dimethyl-L-arginine dimethylamidohydrolase, EC 3.5.3.18
   NG,NG-Dimethyl-L-arginine + H2O <-> L-citrulline + Dimethylamine  (cytosol)
   Genes: g.2143.peg.3704

N-glycan degradation
1. Dolichyl-beta-D-mannosyl-phosphate dolichylphosphohydrolase
   Dolichyl phosphate D-mannose, human liver homolog + 10 H2O <-> dolichyl phosphate(2-) + 10 H+ + 10 D-Mannose  (cytosol)

Nitrogen metabolism
1. Ferredoxin--nitrite reductase, irreversible
   6 Reduced ferredoxin + 4 H+ + 2 Nitrite -> 6 Oxidized ferredoxin + 4 H2O + 2 Ammonium  (cytosol)
2. nitrite Reductase (Menaquinole-8)
   2 H+ + 3 Menaquinol 8 + Nitrite -> 2 H2O + 3 Menaquinone 8 + Ammonium  (cytosol)

Nucleotide sugar metabolism
1. Glucose-1-Phosphate Thymidylyltransferase, EC 2.7.7.24
   dTTP + D-Glucose 1-phosphate + H+ -> dTDP-glucose(2-) + Diphosphate  (cytosol)
   Genes: g.2143.peg.1335 or g.2143.peg.3680 or g.2143.peg.3467
2. DTDPglucose 4, 6-Dehydratase, EC 4.2.1.46
   dTDP-glucose(2-) -> dTDP-4-dehydro-6-deoxy-alpha-D-glucose(2-) + H2O  (cytosol)
   Genes: g.2143.peg.1889

tRNA Charging
1. glutamyl-tRNA reductase, EC 1.2.1.70
   L-Glutamyl-tRNA(Glu) + H+ + NADPH -> L-Glutamate 1-semialdehyde + NADP+ + tRNA (Glu)  (cytosol)
   Genes: g.2143.peg.3347
2. Glutamyl-tRNA synthetase, EC 6.1.1.17
   ATP + L-glutamate + tRNA (Glu) -> AMP + L-Glutamyl-tRNA(Glu) + Diphosphate  (cytosol)
   Genes: g.2143.peg.11

Tetrahydrobiopterin metabolism
1. GTP Cyclohydrolase I, EC 3.5.4.16
   GTP + H2O -> 7,8-dihydroneopterin 3-triphosphate(4-) + Formate + H+  (cytosol)

Miscellaneous
1. Carboxylic Acid Dissociation, EC 4.2.1.1
   CO2 + H2O <-> H+ + Bicarbonate  (cytosol)
   Genes: g.2143.peg.2200

N-glycan metabolism
1. GDPmannose:Dolichyl-Phosphate O-Beta-D-Mannosyltransferase, EC 2.4.1.83
   dolichyl phosphate(2-) + GDP-alpha-D-mannose(2-) -> Dolichyl phosphate D-mannose, human liver homolog + GDP  (cytosol)

Biosynthesis of siderophore group nonribosomal peptides
1. isochorismatase, EC 3.3.2.1
   H2O + Isochorismate -> 2,3-Dihydro-2,3-dihydroxybenzoate + Pyruvate  (cytosol)
   Genes: g.2143.peg.705
2. Isochorismate pyruvate-lyase (salicylate-forming), EC 4.1.99.-
   Isochorismate -> Pyruvate + Salicylic acid, o-Hydroxybenzoic acid  (cytosol)
   Genes: g.2143.peg.300

Lipopolysaccharide biosynthesis
1. 3-deoxy-manno-octulosonate cytidylyltransferase, EC 2.7.7.38
   CTP + 3-Deoxy-D-manno-2-octulosonate -> CMP-3-deoxy-D-manno-octulosonate + Diphosphate  (cytosol)
   Genes: g.2143.peg.1441
2. dTDP-4-dehydrorhamnose reductase, reversible, EC 1.1.1.133
   dTDP-4-dehydro-6-deoxy-L-mannose(2-) + H+ + NADPH <-> dTDP-L-rhamnose + NADP+  (cytosol)
   Genes: ((g.2143.peg.1133)) or ((g.2143.peg.1133))

Taurine and hypotaurine metabolism
1. 3-Sulfoalanine Carboxy-Lyase, EC 4.1.1.15, 4.1.1.29
   L-cysteate(1-) + H+ -> CO2 + Taurine  (cytosol)
   Genes: g.2143.peg.3537 or g.2143.peg.1620

Methane metabolism
1. 5,10-Methenyltetrahydromethanopterin 10-hydrolase (decyclizing), EC 3.5.4.27
   H2O + 5,10-Methenyl-5,6,7,8-tetrahydromethanopterin <-> N(5)-formyl-5,6,7,8-tetrahydromethanopterin + H+  (cytosol)
   Genes: g.2143.peg.898

O-glycan degradation
1. Sialidase, Cytosol (Neu2)
   GT1b + H2O -> N-acetylneuraminate + GD1b  (cytosol)
   Genes: g.2143.peg.1705

Naphthalene degradation
1. Spore photoproduct lyase (EC 4.1.99.-)
   2-Methylnaphthalene + Fumarate -> Naphthyl-2-methyl-succinic acid  (cytosol)
   Genes: g.2143.peg.300
2. Acetyl-CoA:acetoacetyl-CoA transferase, alpha subunit (EC 2.8.3.8), EC 2.8.3.-
   Naphthyl-2-methyl-succinic acid + Succinyl-CoA <-> Naphthyl-2-methyl-succinyl-CoA + Succinate  (cytosol)
   Genes: g.2143.peg.622 or g.2143.peg.1636

Oxidative phosphorylation
1. Inorganic Diphosphatase, EC 3.6.1.1
   H2O + Diphosphate -> H+ + 2 phosphate  (cytosol)
   Genes: g.2143.peg.2284

Plant polysaccharide degradation
1. raffinose hydrolyzing enzyme, EC 3.2.1.26
   H2O + Raffinose -> D-Fructose + Melibiose  (cytosol)
   Genes: g.2143.peg.2467
2. sucrose hydrolyzing enzyme, EC 3.2.1.26
   H2O + Sucrose -> D-Fructose + D-glucose  (cytosol)
   Genes: g.2143.peg.2123

Vitamin A metabolism
1. Retinol Dehydrogenase (All-Trans), EC 1.1.1.1, 1.1.1.105
   NAD+ + All-trans-Retinol <-> H+ + NADH + All-trans-Retinal  (cytosol)
   Genes: g.2143.peg.3040 or g.2143.peg.216 or g.2143.peg.1967 or g.2143.peg.1096 or g.2143.peg.3080

Lipoate metabolism
1. RE1944, EC 2.3.1.65
   ATP + Lipoate <-> lipoyl-AMP(1-) + Diphosphate  (cytosol)
   Genes: g.2143.peg.556

Carbon fixation in photosynthetic organisms
1. Sedoheptulose 1,7-bisphosphate 1-phosphohydrolase
   H2O + Sedoheptulose 1,7-bisphosphate -> phosphate + Sedoheptulose 7-phosphate  (cytosol)
   Genes: g.2143.peg.2017 or g.2143.peg.3674

Selenoamino acid metabolism
1. Se-Adenosylselenohomocysteine Hydrolase, EC 3.3.1.1
   H2O + Se-Adenosylselenohomocysteine -> Adenosine + Selenohomocysteine  (cytosol)
   Genes: g.2143.peg.705
2. Selenophosphate Synthase, EC 2.7.9.3
   ATP + H2O + Selenide -> AMP + phosphate + Selenophosphate  (cytosol)
   Genes: g.2143.peg.2034

ROS detoxification
1. Superoxide Dismutase, EC 1.15.1.1
   2 H+ + 2 superoxide -> Hydrogen peroxide + O2  (cytosol)
   Genes: g.2143.peg.521 or g.2143.peg.311
2. hydrogen peroxide reductase (thioredoxin), EC 1.11.1.7
   Hydrogen peroxide + Reduced thioredoxin -> 2 H2O + Oxidized thioredoxin  (cytosol)
   Genes: g.2143.peg.2656 or g.2143.peg.951 or g.2143.peg.133 or g.2143.peg.3316

Bile acid synthesis
1. Alcohol Dehydrogenase Bile Acid Biosynthesis
   NAD+ + 5beta-cholestane-3alpha,7alpha,26-triol <-> H+ + NADH + 3alpha,7alpha-dihydroxy-5beta-cholestan-26-al  (cytosol)
   Genes: g.2143.peg.3080 or g.2143.peg.1096 or g.2143.peg.1967 or g.2143.peg.216 or g.2143.peg.3040